Selenocompound metabolism - Vreelandella neptunia MSP3
KEGG pathway half00450
Organism: Vreelandella neptunia MSP3 (Prokaryotes > Bacteria > other Gammaproteobacteria > Vreelandella)
Projected from a reference pathway through KEGG orthologs, so not all of it need apply to this organism.
Only part of this genome's gene assignments is listed here.
Class: Metabolism > Metabolism of other amino acids

[Reactions]
- L-Selenocysteine => L-Alanine + Hydrogen selenide. L-Selenocysteine + Reduced acceptor <=> Hydrogen selenide + L-Alanine + Acceptor (R03599, EC 4.4.1.16). Catalysed by cysteine desulfurase / selenocysteine lyase: QEN58_11745.
- Hydrogen selenide => Selenophosphoric acid. ATP + Hydrogen selenide + H2O <=> AMP + Selenophosphoric acid + Orthophosphate (R03595, EC 2.7.9.3). Catalysed by selenide, water dikinase: selD (QEN58_15970).
- Selenate => Adenylyl selenate. ATP + Selenate <=> Diphosphate + Adenylyl selenate (R04929, EC 2.7.7.4). Catalysed by sulfate adenylyltransferase subunit 1: cysN (QEN58_06765); sulfate adenylyltransferase subunit 2: cysD (QEN58_06760).
- L-Selenocystathionine => Selenohomocysteine. L-Selenocystathionine + H2O <=> Selenohomocysteine + Ammonia + Pyruvate (R04941, EC 4.4.1.13). Catalysed by cysteine-S-conjugate beta-lyase: QEN58_01955.
- Selenohomocysteine => L-Selenomethionine. Selenohomocysteine + 5-Methyltetrahydropteroyltri-L-glutamate <=> L-Selenomethionine + Tetrahydropteroyltri-L-glutamate (R09365, EC 2.1.1.13, 2.1.1.14). Catalysed by 5-methyltetrahydrofolate--homocysteine methyltransferase: metH (QEN58_09425); 5-methyltetrahydropteroyltriglutamate--homocysteine methyltransferase: metE (QEN58_15550).
- L-Selenomethionine => Selenomethionyl-tRNA(Met). ATP + L-Selenomethionine + tRNA(Met) <=> AMP + Diphosphate + Selenomethionyl-tRNA(Met) (R04773, EC 6.1.1.10). Catalysed by methionyl-tRNA synthetase: metG (QEN58_08540).
- Selenite => Hydrogen selenide. Hydrogen selenide + 3 NADP+ + 3 H2O <=> Selenite + 3 NADPH + 5 H+ (R03596, EC 1.8.1.9). Catalysed by thioredoxin reductase (NADPH): trxB (QEN58_16105).
- Methylselenic acid => Methaneselenol. 2 NADPH + 2 H+ + Methylselenic acid <=> 2 NADP+ + 2 H2O + Methaneselenol (R09372, EC 1.8.1.9). Catalysed by thioredoxin reductase (NADPH): trxB.
